Model Exported from COBRA Toolbox (hongzhonglu/yeast_GEM_multi_omics_analysis): Transport [vm, gm]
Organism: Saccharomyces cerevisiae S288C
8 reactions.

reaction | equation | compartment | EC | gene rule | PMID
r_3941: 1-phosphatidyl-1D-myo-inositol 3-phosphate (1-16:0, 2-16:1) transport, vacuolar membrane-Golgi membrane | 1-phosphatidyl-1D-myo-inositol 3-phosphate (1-16:0, 2-16:1) (s_3392) <-> 1-phosphatidyl-1D-myo-inositol 3-phosphate (1-16:0, 2-16:1) (s_3568) | cytoplasm | - | - | -
r_3942: 1-phosphatidyl-1D-myo-inositol 3-phosphate (1-16:1, 2-16:1) transport, vacuolar membrane-Golgi membrane | 1-phosphatidyl-1D-myo-inositol 3-phosphate (1-16:1, 2-16:1) (s_3393) <-> 1-phosphatidyl-1D-myo-inositol 3-phosphate (1-16:1, 2-16:1) (s_3569) | cytoplasm | - | - | -
r_3943: 1-phosphatidyl-1D-myo-inositol 3-phosphate (1-18:0, 2-16:1) transport, vacuolar membrane-Golgi membrane | 1-phosphatidyl-1D-myo-inositol 3-phosphate (1-18:0, 2-16:1) (s_3394) <-> 1-phosphatidyl-1D-myo-inositol 3-phosphate (1-18:0, 2-16:1) (s_3570) | cytoplasm | - | - | -
r_3944: 1-phosphatidyl-1D-myo-inositol 3-phosphate (1-18:1, 2-16:1) transport, vacuolar membrane-Golgi membrane | 1-phosphatidyl-1D-myo-inositol 3-phosphate (1-18:1, 2-16:1) (s_3395) <-> 1-phosphatidyl-1D-myo-inositol 3-phosphate (1-18:1, 2-16:1) (s_3571) | cytoplasm | - | - | -
r_3945: 1-phosphatidyl-1D-myo-inositol 3-phosphate (1-16:0, 2-18:1) transport, vacuolar membrane-Golgi membrane | 1-phosphatidyl-1D-myo-inositol 3-phosphate (1-16:0, 2-18:1) (s_3396) <-> 1-phosphatidyl-1D-myo-inositol 3-phosphate (1-16:0, 2-18:1) (s_3572) | cytoplasm | - | - | -
r_3946: 1-phosphatidyl-1D-myo-inositol 3-phosphate (1-16:1, 2-18:1) transport, vacuolar membrane-Golgi membrane | 1-phosphatidyl-1D-myo-inositol 3-phosphate (1-16:1, 2-18:1) (s_3397) <-> 1-phosphatidyl-1D-myo-inositol 3-phosphate (1-16:1, 2-18:1) (s_3573) | cytoplasm | - | - | -
r_3947: 1-phosphatidyl-1D-myo-inositol 3-phosphate (1-18:0, 2-18:1) transport, vacuolar membrane-Golgi membrane | 1-phosphatidyl-1D-myo-inositol 3-phosphate (1-18:0, 2-18:1) (s_3398) <-> 1-phosphatidyl-1D-myo-inositol 3-phosphate (1-18:0, 2-18:1) (s_3574) | cytoplasm | - | - | -
r_3948: 1-phosphatidyl-1D-myo-inositol 3-phosphate (1-18:1, 2-18:1) transport, vacuolar membrane-Golgi membrane | 1-phosphatidyl-1D-myo-inositol 3-phosphate (1-18:1, 2-18:1) (s_3399) <-> 1-phosphatidyl-1D-myo-inositol 3-phosphate (1-18:1, 2-18:1) (s_3575) | cytoplasm | - | - | -